AGORA2 Lactobacillus jensenii 1153: Citric acid cycle
Organism: Lactobacillus jensenii 1153
10 reactions and 11 genes.
Reactions are grouped by the subsystem they have in other AGORA2 strains.

1. Citrate Lyase (CITL), EC 4.1.3.6
   Citrate => Acetate + Oxaloacetate  (cytoplasm)
   Genes: g.1482.peg.405 or g.1482.peg.193 or g.1482.peg.892

2. Malate Dehydrogenase (MDH), EC 1.1.1.299, 1.1.1.37
   L-malate + NAD+ <=> H+ + NADH + Oxaloacetate  (cytoplasm)
   Genes: 440497.10.peg.1039

3. ITP oxaloacetate carboxy lyase adding ITP phosphoenolpyruvate forming, irreversible (OAACLi)
   ITP(3-) + Oxaloacetate => CO2 + IDP(3-) + Phosphoenolpyruvate  (cytoplasm)

4. fumarate reductase (FRD2), EC 1.3.99.1
   Fumarate + Menaquinol 8 => Menaquinone 8 + Succinate  (cytoplasm)
   Genes: unknown genes and (g.1482.peg.582 or g.1482.peg.328 or g.1482.peg.534 or g.1482.peg.283 or g.1482.peg.953) and unknown genes

5. succinate dehydrogenase (SUCD1), EC 1.3.5.2
   FAD + Succinate <=> FADH2 + Fumarate  (cytoplasm)
   Genes: g.1482.peg.534 or g.1482.peg.328 or g.1482.peg.283 or g.1482.peg.953 or g.1482.peg.582

6. fumarate reductase (FRD3), EC 1.3.99.1
   2-Demethylmenaquinol 8 + Fumarate => 2-Demethylmenaquinone 8 + Succinate  (cytoplasm)
   Genes: unknown gene and (g.1482.peg.534 or g.1482.peg.328 or g.1482.peg.953 or g.1482.peg.283 or g.1482.peg.582) and unknown genes

7. succinate dehydrogenase (irreversible) (SUCDi), EC 1.3.5.2
   Ubiquinone-8 + Succinate => Fumarate + Ubiquinol-8  (cytoplasm)
   Genes: (g.1482.peg.328 or g.1482.peg.534 or g.1482.peg.283 or g.1482.peg.953 or g.1482.peg.582) and unknown genes

8. fumarate reductase (FRD7), EC 1.3.99.1
   Fumarate + Ubiquinol-8 => Ubiquinone-8 + Succinate  (cytoplasm)

9. Fumarase (FUM), EC 4.2.1.2
   Fumarate + H2O <=> L-malate  (cytoplasm)
   Genes: 440497.10.peg.1045

10. malic enzyme (NAD) (ME1), EC 1.1.1.38
   L-malate + NAD+ => CO2 + NADH + Pyruvate  (cytoplasm)
   Genes: g.1482.peg.1227

Genes: g.1482.peg.405, g.1482.peg.193, g.1482.peg.892, g.1482.peg.582, g.1482.peg.328, g.1482.peg.534, g.1482.peg.283, g.1482.peg.953, 440497.10.peg.1045, 440497.10.peg.1039, g.1482.peg.1227